One subsystem of iECIAI39_1322 (pascalaldo/bigg_models_data), a genome-scale metabolic model of an organism or community that the file does not name: 3 reactions and 3 genes.
The model file names no subsystems; reactions are grouped by the subsystem or pathway that their identifiers have in BiGG, VMH, KEGG or MetaCyc, so a group may be only a fragment of its pathway.

1. Piperideine dehydrogenase, EC 1.5.1
   2 H2O + NAD+ + Piperideine → 5-Aminopentanoate + H+ + NADH  (cytosol)
   Genes: ECIAI39_3624

2. glutarate-semialdehyde:NAD+ oxidoreductase, EC 1.2.1.20
   H2O + NAD+ + 5-Oxopentanoate ⇌ Glutarate + 2 H+ + NADH  (cytosol)
   Genes: ECIAI39_2847

3. glutaryl-CoA synthetase, EC 6.2.1.6
   ATP + CoA + Glutarate → ADP + Glutaryl-CoA + Phosphate  (cytosol)
   Genes: ECIAI39_0686

Genes: ECIAI39_3624, ECIAI39_2847, ECIAI39_0686

Subsystem: Lysine metabolism